Ubiquinone and other terpenoid-quinone biosynthesis in Streptobacillus moniliformis
Subsystem of 34105.52 (emmamglass/PATHGENN), a genome-scale metabolic model of Streptobacillus moniliformis. It holds 5 reactions and 2 genes.
The model file names no subsystems; reactions are grouped by the subsystem or pathway that their identifiers have in BiGG, VMH, KEGG or MetaCyc, so a group may be only a fragment of its pathway.
Identifiers like tpie:A7C91_03560 are KEGG genes, often of other species, which seem to stand in for this genome's matching genes.

1. R05614, EC 2.1.1.64
   2-Octaprenyl-3-methyl-5-hydroxy-6-methoxy-1,4-benzoquinone + S-Adenosyl-L-methionine <-> Ubiquinone-8 + S-Adenosyl-homocysteine + 3 H+  (cytosol)
   Genes: tpie:A7C91_03560

2. S-Adenosyl-L-Methionine:3-(All-Trans-Octaprenyl)Benzene-1,2-Diol 2-O-Methyltransferase, EC 2.1.1.222
   2-Octaprenyl-6-hydroxyphenol + S-Adenosyl-L-methionine <-> 2-Octaprenyl-6-methoxyphenol + S-Adenosyl-homocysteine + H+  (cytosol)
   Genes: tpie:A7C91_03560

3. S-Adenosyl-L-Methionine:3-Polyprenylcatechol 1-O-Methyltransferase;, EC 2.1.1.-, 2.1.1.222
   3-Polyprenylcatechol + S-Adenosyl-L-methionine <-> 2-Polyprenyl-6-methoxyphenol + S-Adenosyl-homocysteine + H+  (cytosol)
   Genes: tpie:A7C91_03560

4. R08781, EC 2.1.1.114, 2.1.1.64
   2-Polyprenyl-3-methyl-5-hydroxy-6-methoxy-1,4-benzoquinone + S-Adenosyl-L-methionine <-> Q + S-Adenosyl-homocysteine  (cytosol)
   Genes: tpie:A7C91_03560

5. Tyrosine Transaminase, EC 2.6.1.1, 2.6.1.5, 2.6.1.57
   L-Tyrosine + 2-Oxoglutarate <-> p-hydroxyphenylpyruvate + L-Glutamate  (cytosol)
   Genes: smf:Smon_0549

Genes: tpie:A7C91_03560, smf:Smon_0549